terpenoid backbone biosynthesis in an organism or community that the file does not name
Subsystem of Model Exported from COBRA Toolbox (emilpaulitz/PCM), a genome-scale metabolic model of an organism or community that the file does not name. It holds 20 reactions and 39 genes.

1. 1-deoxy-D-xylulose-5-phosphate_isomeroreductase, EC 1.1.1.267
   NADP+ + 2-C-Methyl-D-erythritol_4-phosphate <-> NADPH + H+, proton + 1-Deoxy-D-xylulose_5-phosphate  (chloroplast)
   Genes: LOC120072196
   KEGG R05688

2. geranylgeranyl reductase, EC 1.3.1.83
   3 NADPH + 3 H+, proton + Geranylgeranyl_diphosphate -> 3 NADP+ + [PR010401] Phytyl_diphosphate  (chloroplast)
   Genes: LOC120071403 or lcl_NC_052350.1_prot_XP_038879594.1_313

3. isopentenyl-diphosphate:ferredoxin oxidoreductase, EC 1.17.7.4
   2 H+, proton + 2 Reduced ferredoxin + [PR0101] 1-Hydroxy-2-methyl-2-butenyl_4-diphosphate -> H2O, water + [PR0101] Isopentenyl_diphosphate + 2 Oxidized ferredoxin  (chloroplast)
   Genes: LOC120088709

4. acetyl-CoA:acetoacetyl-CoA C-acetyltransferase (thioester-hydrolysing, carboxymethyl-forming), EC 2.3.3.10
   H2O, water + [FA0705] CoA 2:0 [Acetyl coenzyme A] + Acetoacetyl-CoA -> CoA + (S)-3-Hydroxy-3-methylglutaryl-CoA  (chloroplast)
   Genes: Potri.003G120300 or Potri.001G111700 or Potri.003G120400
   Note: Evidence and GPR from Uniprot or BRENDA

5. (R)-mevalonate:NADP+ oxidoreductase (CoA acylating), EC 1.1.1.34
   2 NADP+ + CoA + 2 H+, proton + (R)-Mevalonate <-> 2 NADPH + (S)-3-Hydroxy-3-methylglutaryl-CoA  (chloroplast)
   Genes: lcl_NC_052353.1_prot_XP_038888927.1_1540
   Note: Imported from aragem model, gpr from Uniprot

6. isopentenyl-diphosphate Delta3-Delta2-isomerase, EC 5.3.3.2
   [PR0101] Isopentenyl_diphosphate <-> Dimethylallyl_diphosphate  (chloroplast)
   Genes: LOC120080181 or lcl_NC_052350.1_prot_XP_038880396.1_1304

7. dimethylallyltranstransferase_d0, EC 2.5.1.1
   [PR0101] Isopentenyl_diphosphate + Dimethylallyl_diphosphate -> Diphosphate, Pyrophosphate + Geranyl_diphosphate  (chloroplast)
   Genes: LOC120074226 or LOC120088541
   KEGG R01658

8. 2-C-methyl-D-erythritol 4-phosphate cytidylyltransferase, EC 2.7.7.60
   Cytidine triphosphate + H+, proton + 2-C-Methyl-D-erythritol_4-phosphate <-> Diphosphate, Pyrophosphate + 4-Cytidine_5-diphospho-2-C-methyl-D-erythritol  (chloroplast)
   Genes: LOC120090930
   KEGG R05633

9. geranylgeranyl pyrophosphate synthetase d0, EC 2.5.1.29
   [PR0101] Isopentenyl_diphosphate + [PR010301] trans_trans-Farnesyl_diphosphate <-> Diphosphate, Pyrophosphate + Geranylgeranyl_diphosphate  (chloroplast)
   KEGG R02061

10. geranylgeranyl-diphosphate:isopentenyl-diphosphate transferase (adding 2 isopentenyl units), EC 2.5.1.82
   3 H+, proton + 2 [PR0101] Isopentenyl_diphosphate + Geranylgeranyl_diphosphate -> 2 Diphosphate, Pyrophosphate + all-trans-Hexaprenyl diphosphate  (chloroplast)
   Genes: GRMZM2G112728_T05.CDS or GRMZM2G163809_T05.CDS or GRMZM2G112728_T03.CDS or GRMZM2G115077_T01.CDS or GRMZM2G112728_T01.CDS or GRMZM2G163809_T03.CDS or GRMZM2G163809_T06.CDS or GRMZM2G112728_T06.CDS or GRMZM2G112728_T04.CDS or GRMZM2G163809_T04.CDS or GRMZM2G112728_T02.CDS or GRMZM2G163809_T01.CDS or GRMZM2G163809_T02.CDS
   Note: Evidence and GPR from Uniprot or BRENDA

11. CDP-ME_kinase, EC 2.7.1.148
   Adenosine 5-triphosphate + 4-Cytidine_5-diphospho-2-C-methyl-D-erythritol -> Adenosine 5-diphosphate + H+, proton + 2-Phospho-4-cytidine_5-diphospho-2-C-methyl-D-erythritol  (chloroplast)
   Genes: LOC120071604
   KEGG R05634

12. dimethylallyl diphosphate:ferredoxin oxidoreductase, EC 1.17.7.4
   2 H+, proton + 2 Reduced ferredoxin + [PR0101] 1-Hydroxy-2-methyl-2-butenyl_4-diphosphate -> H2O, water + 2 Oxidized ferredoxin + Dimethylallyl_diphosphate  (chloroplast)
   Genes: LOC120088709

13. dimethylallyl-diphosphate diphosphate-lyase (isoprene-forming), EC 4.2.3.27
   Dimethylallyl_diphosphate -> Diphosphate, Pyrophosphate + Isoprene  (chloroplast)
   Note: Evidence and GPR from Uniprot or BRENDA

14. 1-deoxy-D-xylulose-5-phosphate_synthase, EC 2.2.1.7
   Pyruvate + H+, proton + Glyceraldehyde 3-phosphate -> CO2, carbon dioxide + 1-Deoxy-D-xylulose_5-phosphate  (chloroplast)
   Genes: LOC120067246 or LOC120090062 or LOC120090221 or lcl_NC_052360.1_prot_XP_038874701.1_1753
   KEGG R05636

15. (E)-4-hydroxy-3-methylbut-2-enyl-diphosphate synthase, EC 1.17.7.1
   H+, proton + 2 Reduced ferredoxin + 2-C-Methyl-D-erythritol 2 4-cyclodiphosphate -> H2O, water + 2 Oxidized ferredoxin + [PR0101] 1-Hydroxy-2-methyl-2-butenyl_4-diphosphate  (chloroplast)
   Genes: LOC120083582 or lcl_NC_052356.1_prot_XP_038895330.1_329 or lcl_NC_052356.1_prot_XP_038895331.1_330
   KEGG R08689

16. acetyl-CoA:acetyl-CoA C-acetyltransferase, EC 2.3.1.16, 2.3.1.9
   2 [FA0705] CoA 2:0 [Acetyl coenzyme A] + 4 H+, proton <-> CoA + Acetoacetyl-CoA  (chloroplast)
   Genes: LOC120069354 or lcl_NC_052353.1_prot_XP_038887269.1_1486
   Note: Evidence and GPR from Uniprot or BRENDA

17. (2E,6E)-farnesyl-diphosphate:isopentenyl-diphosphate farnesyltranstransferase (adding 5 isopentenyl units), EC 2.5.1.90
   3 H+, proton + 5 [PR0101] Isopentenyl_diphosphate + [PR010301] trans_trans-Farnesyl_diphosphate -> 5 Diphosphate, Pyrophosphate + all-trans-Octaprenyl diphosphate  (chloroplast)
   Genes: GRMZM2G112728_T05.CDS or GRMZM2G163809_T05.CDS or GRMZM2G112728_T03.CDS or GRMZM2G115077_T01.CDS or GRMZM2G112728_T01.CDS or GRMZM2G163809_T03.CDS or GRMZM2G163809_T06.CDS or GRMZM2G112728_T06.CDS or GRMZM2G112728_T04.CDS or GRMZM2G163809_T04.CDS or GRMZM2G112728_T02.CDS or GRMZM2G163809_T01.CDS or GRMZM2G163809_T02.CDS
   Note: Evidence and GPR from Uniprot or BRENDA

18. 2-Phospho-4-(cytidine 5'-diphospho)-2-C-methyl-D-erythritol CMP-lyase (cyclizing), EC 4.6.1.12
   2-Phospho-4-cytidine_5-diphospho-2-C-methyl-D-erythritol -> Cytidine 5-monophosphate + 2-C-Methyl-D-erythritol 2 4-cyclodiphosphate  (chloroplast)
   Genes: LOC120070203 or lcl_NC_052349.1_prot_XP_038877996.1_2310

19. (2E,6E)-farnesyl diphosphate synthase, EC 2.5.1.10
   [PR0101] Isopentenyl_diphosphate + Geranyl_diphosphate -> Diphosphate, Pyrophosphate + [PR010301] trans_trans-Farnesyl_diphosphate  (chloroplast)
   KEGG R02003

20. (2E,6E)-farnesol:NAD+ 1-oxidoreductase, EC 1.1.1.354
   NAD+ + (2E,6E)-Farnesol -> NADH + H+, proton + 2-trans,6-trans-Farnesal  (chloroplast)
   Genes: GRMZM5G836994_T01.CDS
   Note: Evidence and GPR from Uniprot or BRENDA